Fatty acid synthesis in uncultured Ruminococcus sp ERR1022393
Subsystem of AGORA2 uncultured Ruminococcus sp ERR1022393, a genome-scale metabolic model of uncultured Ruminococcus sp ERR1022393, version 2.01. It holds 81 reactions and 16 genes.

1. 3-hydroxyacyl-[acyl-carrier-protein] dehydratase (n-C14:1) (3HAD141), EC 4.2.1.59
   (R)-3-hydroxy-cis-myristol-7-eoyl-[acyl-carrier protein] -> Water + trans-3-cis-7-myristoleoyl-[acyl-carrier protein]  (cytosol)
   Genes: uncultured_Ruminococcus_sp_ERR1022393.RAST.CDS.5800 or uncultured_Ruminococcus_sp_ERR1022393.RAST.CDS.4120

2. 3-hydroxyacyl-[acyl-carrier-protein] dehydratase (n-C18:1) (3HAD181), EC 4.2.1.59
   (R)-3-hydroxy-cis-vacc-11-enoyl-[acyl-carrier protein] -> Water + trans-3-cis-11-vacceoyl-[acyl-carrier protein]  (cytosol)
   Genes: uncultured_Ruminococcus_sp_ERR1022393.RAST.CDS.5800 or uncultured_Ruminococcus_sp_ERR1022393.RAST.CDS.4120

3. 10-methyl-3-oxo-undecanoyl-ACPNADP+ oxidoreductase (3OAR10M11), EC 1.1.1.100
   10-methyl-3-oxo-undecanoyl-ACP + proton + Nicotinamide adenine dinucleotide phosphate - reduced <-> 10-methyl-3-hydroxy-undecanoyl-ACP + Nicotinamide adenine dinucleotide phosphate  (cytosol)
   Genes: uncultured_Ruminococcus_sp_ERR1022393.RAST.CDS.2957

4. 10-methyl-3-oxo-dodecanoyl-ACPNADP+ oxidoreductase (3OAR10M12), EC 1.1.1.100
   10-methyl-3-oxo-dodecanoyl-ACP + proton + Nicotinamide adenine dinucleotide phosphate - reduced <-> 10-methyl-3-hydroxy-dodecanoyl-ACP + Nicotinamide adenine dinucleotide phosphate  (cytosol)
   Genes: uncultured_Ruminococcus_sp_ERR1022393.RAST.CDS.2957

5. 11-methyl-3-oxo-dodecanoyl-ACPNADP+ oxidoreductase (3OAR11M12), EC 1.1.1.100
   11-methyl-3-oxo-dodecanoyl-ACP + proton + Nicotinamide adenine dinucleotide phosphate - reduced <-> 11-methyl-3-hydroxy-dodecanoyl-ACP + Nicotinamide adenine dinucleotide phosphate  (cytosol)
   Genes: uncultured_Ruminococcus_sp_ERR1022393.RAST.CDS.2957

6. 12-methyl-3-oxo-tridecanoyl-ACPNADP+ oxidoreductase (3OAR12M13), EC 1.1.1.100
   12-methyl-3-oxo-tridecanoyl-ACP + proton + Nicotinamide adenine dinucleotide phosphate - reduced <-> 12-methyl-3-hydroxy-tridecanoyl-ACP + Nicotinamide adenine dinucleotide phosphate  (cytosol)
   Genes: uncultured_Ruminococcus_sp_ERR1022393.RAST.CDS.2957

7. 12-methyl-3-oxo-tetra-decanoyl-ACPNADP+ oxidoreductase (3OAR12M14), EC 1.1.1.100
   12-methyl-3-oxo-tetra-decanoyl-ACP + proton + Nicotinamide adenine dinucleotide phosphate - reduced <-> 12-methyl-3-hydroxy-tetra-decanoyl-ACP + Nicotinamide adenine dinucleotide phosphate  (cytosol)
   Genes: uncultured_Ruminococcus_sp_ERR1022393.RAST.CDS.2957

8. 12-methyl-3-hydroxy-tetra-decanoyl-ACP hydro-lyase (3HAD12M14), EC 4.2.1.59
   12-methyl-3-hydroxy-tetra-decanoyl-ACP -> 12-methyl-trans-tetra-dec-2-enoyl-ACP + Water  (cytosol)
   Genes: uncultured_Ruminococcus_sp_ERR1022393.RAST.CDS.4120 or uncultured_Ruminococcus_sp_ERR1022393.RAST.CDS.5800

9. 13-methyl-3-oxo-tetra-decanoyl-ACPNADP+ oxidoreductase (3OAR13M14), EC 1.1.1.100
   13-methyl-3-oxo-tetra-decanoyl-ACP + proton + Nicotinamide adenine dinucleotide phosphate - reduced <-> 13-methyl-3-hydroxy-tetra-decanoyl-ACP + Nicotinamide adenine dinucleotide phosphate  (cytosol)
   Genes: uncultured_Ruminococcus_sp_ERR1022393.RAST.CDS.2957

10. 13-methyl-3-hydroxy-tetra-decanoyl-ACP hydro-lyase (3HAD13M14), EC 4.2.1.59
   13-methyl-3-hydroxy-tetra-decanoyl-ACP -> 13-methyl-trans-tetra-dec-2-enoyl-ACP + Water  (cytosol)
   Genes: uncultured_Ruminococcus_sp_ERR1022393.RAST.CDS.5800 or uncultured_Ruminococcus_sp_ERR1022393.RAST.CDS.4120

11. 14-methyl-3-oxo-pentadecanoyl-ACPNADP+ oxidoreductase (3OAR14M15), EC 1.1.1.100
   14-methyl-3-oxo-pentadecanoyl-ACP + proton + Nicotinamide adenine dinucleotide phosphate - reduced <-> 14-methyl-3-hydroxy-pentadecanoyl-ACP + Nicotinamide adenine dinucleotide phosphate  (cytosol)
   Genes: uncultured_Ruminococcus_sp_ERR1022393.RAST.CDS.2957

12. 14-methyl-3-oxo-hexa-decanoyl-ACPNADP+ oxidoreductase (3OAR14M16), EC 1.1.1.100
   14-methyl-3-oxo-hexa-decanoyl-ACP + proton + Nicotinamide adenine dinucleotide phosphate - reduced <-> 14-methyl-3-hydroxy-hexa-decanoyl-ACP + Nicotinamide adenine dinucleotide phosphate  (cytosol)
   Genes: uncultured_Ruminococcus_sp_ERR1022393.RAST.CDS.2957

13. 15-methyl-3-oxo-hexa-decanoyl-ACPNADP+ oxidoreductase (3OAR15M16), EC 1.1.1.100
   15-methyl-3-oxo-hexa-decanoyl-ACP + proton + Nicotinamide adenine dinucleotide phosphate - reduced <-> 15-methyl-3-hydroxy-hexa-decanoyl-ACP + Nicotinamide adenine dinucleotide phosphate  (cytosol)
   Genes: uncultured_Ruminococcus_sp_ERR1022393.RAST.CDS.2957

14. 4-methyl-3-oxo-pentanoyl-ACPNADP+ oxidoreductase (3OAR4M5), EC 1.1.1.100
   4-methyl-3-oxo-pentanoyl-ACP + proton + Nicotinamide adenine dinucleotide phosphate - reduced <-> 4-methyl-3-hydroxy-pentanoyl-ACP + Nicotinamide adenine dinucleotide phosphate  (cytosol)
   Genes: uncultured_Ruminococcus_sp_ERR1022393.RAST.CDS.2957

15. 4-methyl-3-oxo-hexanoyl-ACPNADP+ oxidoreductase (3OAR4M6), EC 1.1.1.100
   4-methyl-3-oxo-hexanoyl-ACP + proton + Nicotinamide adenine dinucleotide phosphate - reduced <-> 4-methyl-3-hydroxy-hexanoyl-ACP + Nicotinamide adenine dinucleotide phosphate  (cytosol)
   Genes: uncultured_Ruminococcus_sp_ERR1022393.RAST.CDS.2957

16. 5-methyl-3-oxo-hexanoyl-ACPNADP+ oxidoreductase (3OAR5M6), EC 1.1.1.100
   5-methyl-3-oxo-hexanoyl-ACP + proton + Nicotinamide adenine dinucleotide phosphate - reduced <-> 5-methyl-3-hydroxy-hexanoyl-ACP + Nicotinamide adenine dinucleotide phosphate  (cytosol)
   Genes: uncultured_Ruminococcus_sp_ERR1022393.RAST.CDS.2957

17. 6-methyl-3-oxo-heptanoyl-ACPNADP+ oxidoreductase (3OAR6M7), EC 1.1.1.100
   6-methyl-3-oxo-heptanoyl-ACP + proton + Nicotinamide adenine dinucleotide phosphate - reduced <-> 6-methyl-3-hydroxy-heptanoyl-ACP + Nicotinamide adenine dinucleotide phosphate  (cytosol)
   Genes: uncultured_Ruminococcus_sp_ERR1022393.RAST.CDS.2957

18. 6-methyl-3-oxo-octanoyl-ACPNADP+ oxidoreductase (3OAR6M8), EC 1.1.1.100
   6-methyl-3-oxo-octanoyl-ACP + proton + Nicotinamide adenine dinucleotide phosphate - reduced <-> 6-methyl-3-hydroxy-octanoyl-ACP + Nicotinamide adenine dinucleotide phosphate  (cytosol)
   Genes: uncultured_Ruminococcus_sp_ERR1022393.RAST.CDS.2957

19. 6-methyl-3-hydroxy-octanoyl-ACP hydro-lyase (3HAD6M8), EC 4.2.1.59
   6-methyl-3-hydroxy-octanoyl-ACP -> 6-methyl-trans-oct-2-enoyl-ACP + Water  (cytosol)
   Genes: uncultured_Ruminococcus_sp_ERR1022393.RAST.CDS.4120 or uncultured_Ruminococcus_sp_ERR1022393.RAST.CDS.5800

20. 7-methyl-3-oxo-octanoyl-ACPNADP+ oxidoreductase (3OAR7M8), EC 1.1.1.100
   7-methyl-3-oxo-octanoyl-ACP + proton + Nicotinamide adenine dinucleotide phosphate - reduced <-> 7-methyl-3-hydroxy-octanoyl-ACP + Nicotinamide adenine dinucleotide phosphate  (cytosol)
   Genes: uncultured_Ruminococcus_sp_ERR1022393.RAST.CDS.2957

21. 7-methyl-3-hydroxy-octanoyl-ACP hydro-lyase (3HAD7M8), EC 4.2.1.59
   7-methyl-3-hydroxy-octanoyl-ACP -> 7-methyl-trans-oct-2-enoyl-ACP + Water  (cytosol)
   Genes: uncultured_Ruminococcus_sp_ERR1022393.RAST.CDS.5800 or uncultured_Ruminococcus_sp_ERR1022393.RAST.CDS.4120

22. 8-methyl-3-oxo-decanoyl-ACPNADP+ oxidoreductase (3OAR8M10), EC 1.1.1.100
   8-methyl-3-oxo-decanoyl-ACP + proton + Nicotinamide adenine dinucleotide phosphate - reduced <-> 8-methyl-3-hydroxy-decanoyl-ACP + Nicotinamide adenine dinucleotide phosphate  (cytosol)
   Genes: uncultured_Ruminococcus_sp_ERR1022393.RAST.CDS.2957

23. 8-methyl-3-oxo-nonanoyl-ACPNADP+ oxidoreductase (3OAR8M9), EC 1.1.1.100
   8-methyl-3-oxo-nonanoyl-ACP + proton + Nicotinamide adenine dinucleotide phosphate - reduced <-> 8-methyl-3-hydroxy-nonanoyl-ACP + Nicotinamide adenine dinucleotide phosphate  (cytosol)
   Genes: uncultured_Ruminococcus_sp_ERR1022393.RAST.CDS.2957

24. 9-methyl-3-oxo-decanoyl-ACPNADP+ oxidoreductase (3OAR9M10), EC 1.1.1.100
   9-methyl-3-oxo-decanoyl-ACP + proton + Nicotinamide adenine dinucleotide phosphate - reduced <-> 9-methyl-3-hydroxy-decanoyl-ACP + Nicotinamide adenine dinucleotide phosphate  (cytosol)
   Genes: uncultured_Ruminococcus_sp_ERR1022393.RAST.CDS.2957

25. 9-methyl-3-hydroxy-decanoyl-ACP hydro-lyase (3HAD9M10), EC 4.2.1.59
   9-methyl-3-hydroxy-decanoyl-ACP -> 9-methyl-trans-dec-2-enoyl-ACP + Water  (cytosol)
   Genes: uncultured_Ruminococcus_sp_ERR1022393.RAST.CDS.4120 or uncultured_Ruminococcus_sp_ERR1022393.RAST.CDS.5800

26. enoyl-[acyl-carrier-protein] reductase (NADH) (n-C10:0) (EAR100x), EC 1.3.1.9
   proton + Nicotinamide adenine dinucleotide - reduced + trans-Dec-2-enoyl-[acyl-carrier protein] -> Decanoyl-ACP (n-C10:0ACP) + Nicotinamide adenine dinucleotide  (cytosol)
   Genes: uncultured_Ruminococcus_sp_ERR1022393.RAST.CDS.5796 or uncultured_Ruminococcus_sp_ERR1022393.RAST.CDS.4125

27. 3-oxoacyl-[acyl-carrier-protein] synthase (n-C12:0) (3OAS120), EC 2.3.1.41
   Decanoyl-ACP (n-C10:0ACP) + proton + Malonyl-[acyl-carrier protein] -> 3-Oxododecanoyl-[acyl-carrier protein] + acyl carrier protein + Carbon dioxide  (cytosol)
   Genes: uncultured_Ruminococcus_sp_ERR1022393.RAST.CDS.4122 or uncultured_Ruminococcus_sp_ERR1022393.RAST.CDS.5798

28. 3-oxoacyl-[acyl-carrier-protein] reductase (n-C12:0) (3OAR120), EC 1.1.1.100
   3-Oxododecanoyl-[acyl-carrier protein] + proton + Nicotinamide adenine dinucleotide phosphate - reduced <-> (R)-3-Hydroxydodecanoyl-[acyl-carrier protein] + Nicotinamide adenine dinucleotide phosphate  (cytosol)
   Genes: (uncultured_Ruminococcus_sp_ERR1022393.RAST.CDS.4123 or uncultured_Ruminococcus_sp_ERR1022393.RAST.CDS.5797) or uncultured_Ruminococcus_sp_ERR1022393.RAST.CDS.2957

29. 3-hydroxyacyl-[acyl-carrier-protein] dehydratase (n-C12:0) (3HAD120), EC 4.2.1.59
   (R)-3-Hydroxydodecanoyl-[acyl-carrier protein] -> Water + trans-Dodec-2-enoyl-[acyl-carrier protein]  (cytosol)
   Genes: uncultured_Ruminococcus_sp_ERR1022393.RAST.CDS.5800 or uncultured_Ruminococcus_sp_ERR1022393.RAST.CDS.4120

30. enoyl-[acyl-carrier-protein] reductase (NADH) (n-C12:0) (EAR120x), EC 1.3.1.9
   proton + Nicotinamide adenine dinucleotide - reduced + trans-Dodec-2-enoyl-[acyl-carrier protein] -> Dodecanoyl-ACP (n-C12:0ACP) + Nicotinamide adenine dinucleotide  (cytosol)
   Genes: uncultured_Ruminococcus_sp_ERR1022393.RAST.CDS.4125 or uncultured_Ruminococcus_sp_ERR1022393.RAST.CDS.5796

31. 3-oxoacyl-[acyl-carrier-protein] synthase (n-C14:0) (3OAS140), EC 2.3.1.41
   Dodecanoyl-ACP (n-C12:0ACP) + proton + Malonyl-[acyl-carrier protein] -> 3-Oxotetradecanoyl-[acyl-carrier protein] + acyl carrier protein + Carbon dioxide  (cytosol)
   Genes: uncultured_Ruminococcus_sp_ERR1022393.RAST.CDS.4122 or uncultured_Ruminococcus_sp_ERR1022393.RAST.CDS.5798

32. 3-oxoacyl-[acyl-carrier-protein] reductase (n-C14:0) (3OAR140), EC 1.1.1.100
   3-Oxotetradecanoyl-[acyl-carrier protein] + proton + Nicotinamide adenine dinucleotide phosphate - reduced <-> (R)-3-Hydroxytetradecanoyl-[acyl-carrier protein] + Nicotinamide adenine dinucleotide phosphate  (cytosol)
   Genes: (uncultured_Ruminococcus_sp_ERR1022393.RAST.CDS.5797 or uncultured_Ruminococcus_sp_ERR1022393.RAST.CDS.4123) or uncultured_Ruminococcus_sp_ERR1022393.RAST.CDS.2957

33. 3-hydroxyacyl-[acyl-carrier-protein] dehydratase (n-C14:0) (3HAD140), EC 4.2.1.59
   (R)-3-Hydroxytetradecanoyl-[acyl-carrier protein] -> Water + trans-Tetradec-2-enoyl-[acyl-carrier protein]  (cytosol)
   Genes: uncultured_Ruminococcus_sp_ERR1022393.RAST.CDS.5800 or uncultured_Ruminococcus_sp_ERR1022393.RAST.CDS.4120

34. enoyl-[acyl-carrier-protein] reductase (NADH) (n-C14:0) (EAR140x), EC 1.3.1.9
   proton + Nicotinamide adenine dinucleotide - reduced + trans-Tetradec-2-enoyl-[acyl-carrier protein] -> Myristoyl-ACP (n-C14:0ACP) + Nicotinamide adenine dinucleotide  (cytosol)
   Genes: uncultured_Ruminococcus_sp_ERR1022393.RAST.CDS.4125 or uncultured_Ruminococcus_sp_ERR1022393.RAST.CDS.5796

35. 3-oxoacyl-[acyl-carrier-protein] synthase (n-C16:0) (3OAS160), EC 2.3.1.41
   proton + Malonyl-[acyl-carrier protein] + Myristoyl-ACP (n-C14:0ACP) -> 3-Oxohexadecanoyl-[acyl-carrier protein] + acyl carrier protein + Carbon dioxide  (cytosol)
   Genes: uncultured_Ruminococcus_sp_ERR1022393.RAST.CDS.4122 or uncultured_Ruminococcus_sp_ERR1022393.RAST.CDS.5798

36. 3-oxoacyl-[acyl-carrier-protein] reductase (n-C16:0) (3OAR160), EC 1.1.1.100
   3-Oxohexadecanoyl-[acyl-carrier protein] + proton + Nicotinamide adenine dinucleotide phosphate - reduced <-> R-3-hydroxypalmitoyl-[acyl-carrier protein] + Nicotinamide adenine dinucleotide phosphate  (cytosol)
   Genes: (uncultured_Ruminococcus_sp_ERR1022393.RAST.CDS.5797 or uncultured_Ruminococcus_sp_ERR1022393.RAST.CDS.4123) or uncultured_Ruminococcus_sp_ERR1022393.RAST.CDS.2957

37. acyl-[acyl-carrier-protein] synthetase  (n-C14:1) (AACPS2), EC 6.2.1.20
   acyl carrier protein + ATP + tetradecenoate (n-C14:1) -> AMP + Diphosphate + cis-tetradec-7-enoyl-[acyl-carrier protein] (n-C14:1)  (cytosol)
   Genes: uncultured_Ruminococcus_sp_ERR1022393.RAST.CDS.5804 or uncultured_Ruminococcus_sp_ERR1022393.RAST.CDS.592 or uncultured_Ruminococcus_sp_ERR1022393.RAST.CDS.3821

38. acyl-[acyl-carrier-protein] synthetase  (n-C16:1) (AACPS4)
   acyl carrier protein + ATP + Hexadecenoate (n-C16:1) -> AMP + cis-hexadec-9-enoyl-[acyl-carrier protein] (n-C16:1) + Diphosphate  (cytosol)
   Genes: uncultured_Ruminococcus_sp_ERR1022393.RAST.CDS.5804 or uncultured_Ruminococcus_sp_ERR1022393.RAST.CDS.592 or uncultured_Ruminococcus_sp_ERR1022393.RAST.CDS.3821

39. acyl-[acyl-carrier-protein] synthetase  (n-C12:0) (AACPS7), EC 6.2.1.20
   acyl carrier protein + ATP + laurate -> AMP + Dodecanoyl-ACP (n-C12:0ACP) + Diphosphate  (cytosol)
   Genes: uncultured_Ruminococcus_sp_ERR1022393.RAST.CDS.592 or uncultured_Ruminococcus_sp_ERR1022393.RAST.CDS.5804 or uncultured_Ruminococcus_sp_ERR1022393.RAST.CDS.3821

40. acyl-[acyl-carrier-protein] synthetase  (n-C10:0) (AACPS8), EC 6.2.1.20
   acyl carrier protein + ATP + Decanoate (n-C10:0) -> AMP + Decanoyl-ACP (n-C10:0ACP) + Diphosphate  (cytosol)
   Genes: uncultured_Ruminococcus_sp_ERR1022393.RAST.CDS.592 or uncultured_Ruminococcus_sp_ERR1022393.RAST.CDS.5804 or uncultured_Ruminococcus_sp_ERR1022393.RAST.CDS.3821

41. enoyl-[acyl-carrier-protein] reductase (NADH) (n-C16:0) (EAR160x), EC 1.3.1.9
   proton + Nicotinamide adenine dinucleotide - reduced + trans-Hexadec-2-enoyl-[acyl-carrier protein] -> Nicotinamide adenine dinucleotide + Palmitoyl-ACP (n-C16:0ACP)  (cytosol)
   Genes: uncultured_Ruminococcus_sp_ERR1022393.RAST.CDS.4125 or uncultured_Ruminococcus_sp_ERR1022393.RAST.CDS.5796

42. 3-oxoacyl-[acyl-carrier-protein] synthase (n-C18:0) (3OAS180), EC 2.3.1.41
   proton + Malonyl-[acyl-carrier protein] + Palmitoyl-ACP (n-C16:0ACP) -> 3-Oxooctadecanoyl-[acyl-carrier protein] + acyl carrier protein + Carbon dioxide  (cytosol)
   Genes: uncultured_Ruminococcus_sp_ERR1022393.RAST.CDS.5798 or uncultured_Ruminococcus_sp_ERR1022393.RAST.CDS.4122

43. 3-oxoacyl-[acyl-carrier-protein] reductase (n-C18:0) (3OAR180), EC 1.1.1.100
   3-Oxooctadecanoyl-[acyl-carrier protein] + proton + Nicotinamide adenine dinucleotide phosphate - reduced <-> (R)-3-Hydroxyoctadecanoyl-[acyl-carrier protein] + Nicotinamide adenine dinucleotide phosphate  (cytosol)
   Genes: (uncultured_Ruminococcus_sp_ERR1022393.RAST.CDS.4123 or uncultured_Ruminococcus_sp_ERR1022393.RAST.CDS.5797) or uncultured_Ruminococcus_sp_ERR1022393.RAST.CDS.2957

44. 3-hydroxyacyl-[acyl-carrier-protein] dehydratase (n-C18:0) (3HAD180), EC 4.2.1.59
   (R)-3-Hydroxyoctadecanoyl-[acyl-carrier protein] -> Water + trans-octadec-2-enoyl-[acyl-carrier protein]  (cytosol)
   Genes: uncultured_Ruminococcus_sp_ERR1022393.RAST.CDS.5800 or uncultured_Ruminococcus_sp_ERR1022393.RAST.CDS.4120

45. enoyl-[acyl-carrier-protein] reductase (NADH) (n-C18:0) (EAR180x), EC 1.3.1.9
   proton + Nicotinamide adenine dinucleotide - reduced + trans-octadec-2-enoyl-[acyl-carrier protein] -> Nicotinamide adenine dinucleotide + Octadecanoyl-ACP (n-C18:0ACP)  (cytosol)
   Genes: uncultured_Ruminococcus_sp_ERR1022393.RAST.CDS.4125 or uncultured_Ruminococcus_sp_ERR1022393.RAST.CDS.5796

46. 3-hydroxyacyl-CoA dehydratase (3-hydroxyisobutyryl-CoA) (ECOAH12), EC 4.2.1.17
   2-Methylprop-2-enoyl-CoA + Water -> (S)-3-Hydroxyisobutyryl-CoA  (cytosol)
   Genes: uncultured_Ruminococcus_sp_ERR1022393.RAST.CDS.4839

47. 3-hydroxyacyl-CoA ((R)-3-hydroxybutanoyl-CoA) (ECOAH1R), EC 4.2.1.55
   (R)-3-hydroxybutanoyl-CoA(4-) <-> crotonoyl-CoA(4-) + Water  (cytosol)
   Genes: uncultured_Ruminococcus_sp_ERR1022393.RAST.CDS.5177

48. 3-hydroxyacyl-CoA dehydratase (3-hydroxybutanoyl-CoA) (ECOAH1), EC 4.2.1.17
   (S)-3-hydroxybutanoyl-CoA(4-) <-> crotonoyl-CoA(4-) + Water  (cytosol)
   Genes: uncultured_Ruminococcus_sp_ERR1022393.RAST.CDS.4839

49. 3-hydroxyacyl-CoA dehydratase (3-hydroxyhexanoyl-CoA) (ECOAH2), EC 4.2.1.17
   (S)-3-Hydroxyhexanoyl-CoA <-> Water + trans-Hex-2-enoyl-CoA  (cytosol)
   Genes: uncultured_Ruminococcus_sp_ERR1022393.RAST.CDS.4839

50. 3-hydroxyacyl-CoA dehydratase (3-hydroxyoctanoyl-CoA) (ECOAH3), EC 4.2.1.17
   (S)-3-Hydroxyoctanoyl-CoA <-> Water + trans-Oct-2-enoyl-CoA  (cytosol)
   Genes: uncultured_Ruminococcus_sp_ERR1022393.RAST.CDS.4839

51. 3-hydroxyacyl-CoA dehydratase (3-hydroxydecanoyl-CoA) (ECOAH4), EC 4.2.1.17
   (S)-3-Hydroxydecanoyl-CoA <-> trans-Dec-2-enoyl-CoA + Water  (cytosol)
   Genes: uncultured_Ruminococcus_sp_ERR1022393.RAST.CDS.4839

52. 3-hydroxyacyl-CoA dehydratase (3-hydroxydodecanoyl-CoA) (ECOAH5), EC 4.2.1.17
   (S)-3-Hydroxydodecanoyl-CoA <-> trans-Dodec-2-enoyl-CoA + Water  (cytosol)
   Genes: uncultured_Ruminococcus_sp_ERR1022393.RAST.CDS.4839

53. 3-hydroxyacyl-CoA dehydratase (3-hydroxytetradecanoyl-CoA) (ECOAH6), EC 4.2.1.17
   (S)-3-Hydroxytetradecanoyl-CoA <-> Water + trans-Tetradec-2-enoyl-CoA  (cytosol)
   Genes: uncultured_Ruminococcus_sp_ERR1022393.RAST.CDS.4839

54. 3-hydroxyacyl-CoA dehydratase (3-hydroxyhexadecanoyl-CoA) (ECOAH7), EC 4.2.1.17
   (S)-3-Hydroxyhexadecanoyl-CoA <-> Water + trans-Hexadec-2-enoyl-CoA  (cytosol)
   Genes: uncultured_Ruminococcus_sp_ERR1022393.RAST.CDS.4839

55. 2-Methylprop-2-enoyl-CoA (2-Methylbut-2-enoyl-CoA) (ECOAH9), EC 4.2.1.17
   2-methylcrotonoyl-CoA(4-) + Water <-> (2S,3S)-3-hydroxy-2-methylbutanoyl-CoA(4-)  (cytosol)
   Genes: uncultured_Ruminococcus_sp_ERR1022393.RAST.CDS.4839

56. Fatty-Acid- Coenzyme A Ligase (Tetradecanoate) (FACOAL140i), EC 6.2.1.3
   ATP + Coenzyme A + tetradecanoate (n-C14:0) -> AMP + Diphosphate + Tetradecanoyl-CoA (n-C14:0CoA)  (cytosol)
   Genes: uncultured_Ruminococcus_sp_ERR1022393.RAST.CDS.2675 or uncultured_Ruminococcus_sp_ERR1022393.RAST.CDS.155

57. C160 Fatty Acid Activation (FACOAL160i), EC 6.2.1.3
   ATP + Coenzyme A + Hexadecanoate (n-C16:0) -> AMP + Palmitoyl-CoA (n-C16:0CoA) + Diphosphate  (cytosol)
   Genes: uncultured_Ruminococcus_sp_ERR1022393.RAST.CDS.2675 or uncultured_Ruminococcus_sp_ERR1022393.RAST.CDS.155

58. Fatty-Acid- Coenzyme A Ligase (Hexadecenoate) (FACOAL161)
   ATP + Coenzyme A + Hexadecenoate (n-C16:1) <-> AMP + Hexadecenoyl-CoA (n-C16:1CoA) + Diphosphate  (cytosol)
   Genes: uncultured_Ruminococcus_sp_ERR1022393.RAST.CDS.2675 or uncultured_Ruminococcus_sp_ERR1022393.RAST.CDS.155

59. C180 Fatty Acid Activation (FACOAL180i), EC 6.2.1.3
   ATP + Coenzyme A + octadecanoate (n-C18:0) -> AMP + Diphosphate + Stearoyl-CoA (n-C18:0CoA)  (cytosol)
   Genes: uncultured_Ruminococcus_sp_ERR1022393.RAST.CDS.2675 or uncultured_Ruminococcus_sp_ERR1022393.RAST.CDS.155

60. C181 Fatty Acid Activation (FACOAL181i), EC 6.2.1.3
   ATP + Coenzyme A + octadecenoate (n-C18:1) -> AMP + Octadecenoyl-CoA (n-C18:1CoA) + Diphosphate  (cytosol)
   Genes: uncultured_Ruminococcus_sp_ERR1022393.RAST.CDS.2675 or uncultured_Ruminococcus_sp_ERR1022393.RAST.CDS.155

61. fatty-acid--CoA ligase (ANTEISO15) (FACOALAI15), EC 6.2.1.3
   ATP + Coenzyme A + Fatty acid (Anteiso-C15:0) <-> fa4coa,Anteiso-C15:0 CoA Anteisopentadecanoyl-CoA + AMP + Diphosphate  (cytosol)
   Genes: uncultured_Ruminococcus_sp_ERR1022393.RAST.CDS.2675 or uncultured_Ruminococcus_sp_ERR1022393.RAST.CDS.155

62. fatty-acid--CoA ligase (ANTEISO17) (FACOALAI17), EC 6.2.1.3
   ATP + Coenzyme A + Fatty acid (Anteiso-C17:0) <-> fa12coa,Anteiso-C17:0 CoA Anteisoheptadecanoyl-CoA + AMP + Diphosphate  (cytosol)
   Genes: uncultured_Ruminococcus_sp_ERR1022393.RAST.CDS.2675 or uncultured_Ruminococcus_sp_ERR1022393.RAST.CDS.155

63. fatty-acid--CoA ligase (ISO14) (FACOALI14), EC 6.2.1.3
   ATP + Coenzyme A + Fatty acid (Iso-C14:0) <-> AMP + fa1coa,Iso-C14:0 CoA Isotetradecanoyl-CoA + Diphosphate  (cytosol)
   Genes: uncultured_Ruminococcus_sp_ERR1022393.RAST.CDS.155 or uncultured_Ruminococcus_sp_ERR1022393.RAST.CDS.2675

64. fatty-acid--CoA ligase (ISO15) (FACOALI15), EC 6.2.1.3
   ATP + Coenzyme A + Fatty acid (Iso-C15:0) <-> AMP + fa3coa,Iso-C15:0 CoA Isopentadecanoyl-CoA + Diphosphate  (cytosol)
   Genes: uncultured_Ruminococcus_sp_ERR1022393.RAST.CDS.155 or uncultured_Ruminococcus_sp_ERR1022393.RAST.CDS.2675

65. fatty-acid--CoA ligase (ISO16) (FACOALI16), EC 6.2.1.3
   ATP + Coenzyme A + Fatty acid (iso-C16:0) <-> AMP + fa6coa,Iso-C16:0 CoA Isohexadecanoyl-CoA + Diphosphate  (cytosol)
   Genes: uncultured_Ruminococcus_sp_ERR1022393.RAST.CDS.155 or uncultured_Ruminococcus_sp_ERR1022393.RAST.CDS.2675

66. fatty-acid--CoA ligase (ISO17) (FACOALI17), EC 6.2.1.3
   ATP + Coenzyme A + Fatty acid (Iso-C17:0) <-> AMP + fa11coa, Iso-C17:0 CoA Isoheptadecanoyl-CoA + Diphosphate  (cytosol)
   Genes: uncultured_Ruminococcus_sp_ERR1022393.RAST.CDS.155 or uncultured_Ruminococcus_sp_ERR1022393.RAST.CDS.2675

67. 3-hydroxyacyl-CoA dehydrogenase (acetoacetyl-CoA) (HACD1), EC 1.1.1.35
   Acetoacetyl-CoA + proton + Nicotinamide adenine dinucleotide - reduced <-> (S)-3-hydroxybutanoyl-CoA(4-) + Nicotinamide adenine dinucleotide  (cytosol)
   Genes: uncultured_Ruminococcus_sp_ERR1022393.RAST.CDS.4839

68. beta-ketoacyl-ACP synthase (KAS14), EC 2.3.1.41
   Acetyl-ACP + proton + Malonyl-[acyl-carrier protein] -> acyl carrier protein + Acetoacetyl-ACP + Carbon dioxide  (cytosol)
   Genes: uncultured_Ruminococcus_sp_ERR1022393.RAST.CDS.4122 or uncultured_Ruminococcus_sp_ERR1022393.RAST.CDS.5798

69. 3-oxoacyl-[acyl-carrier-protein] reductase (n-C4:0) (3OAR40), EC 1.1.1.100
   Acetoacetyl-ACP + proton + Nicotinamide adenine dinucleotide phosphate - reduced <-> (3R)-3-Hydroxyacyl-[acyl-carrier protein] + Nicotinamide adenine dinucleotide phosphate  (cytosol)
   Genes: (uncultured_Ruminococcus_sp_ERR1022393.RAST.CDS.4123 or uncultured_Ruminococcus_sp_ERR1022393.RAST.CDS.5797) or uncultured_Ruminococcus_sp_ERR1022393.RAST.CDS.2957

70. 3-hydroxyacyl-[acyl-carrier-protein] dehydratase (n-C4:0) (3HAD40), EC 4.2.1.59
   (3R)-3-Hydroxyacyl-[acyl-carrier protein] -> But-2-enoyl-[acyl-carrier protein] + Water  (cytosol)
   Genes: uncultured_Ruminococcus_sp_ERR1022393.RAST.CDS.4120 or uncultured_Ruminococcus_sp_ERR1022393.RAST.CDS.5800

71. enoyl-[acyl-carrier-protein] reductase (NADH) (n-C4:0) (EAR40x), EC 1.3.1.9
   But-2-enoyl-[acyl-carrier protein] + proton + Nicotinamide adenine dinucleotide - reduced -> Butyryl-ACP (n-C4:0ACP) + Nicotinamide adenine dinucleotide  (cytosol)
   Genes: uncultured_Ruminococcus_sp_ERR1022393.RAST.CDS.4125 or uncultured_Ruminococcus_sp_ERR1022393.RAST.CDS.5796

72. 3-oxoacyl-[acyl-carrier-protein] synthase (n-C6:0) (3OAS60), EC 2.3.1.41
   Butyryl-ACP (n-C4:0ACP) + proton + Malonyl-[acyl-carrier protein] -> 3-Oxohexanoyl-[acyl-carrier protein] + acyl carrier protein + Carbon dioxide  (cytosol)
   Genes: uncultured_Ruminococcus_sp_ERR1022393.RAST.CDS.5798 or uncultured_Ruminococcus_sp_ERR1022393.RAST.CDS.4122

73. 3-oxoacyl-[acyl-carrier-protein] reductase (n-C6:0) (3OAR60), EC 1.1.1.100
   3-Oxohexanoyl-[acyl-carrier protein] + proton + Nicotinamide adenine dinucleotide phosphate - reduced <-> (R)-3-Hydroxyhexanoyl-[acyl-carrier protein] + Nicotinamide adenine dinucleotide phosphate  (cytosol)
   Genes: (uncultured_Ruminococcus_sp_ERR1022393.RAST.CDS.4123 or uncultured_Ruminococcus_sp_ERR1022393.RAST.CDS.5797) or uncultured_Ruminococcus_sp_ERR1022393.RAST.CDS.2957

74. 3-hydroxyacyl-[acyl-carrier-protein] dehydratase (n-C6:0) (3HAD60), EC 4.2.1.59
   (R)-3-Hydroxyhexanoyl-[acyl-carrier protein] -> Water + trans-Hex-2-enoyl-[acyl-carrier protein]  (cytosol)
   Genes: uncultured_Ruminococcus_sp_ERR1022393.RAST.CDS.4120 or uncultured_Ruminococcus_sp_ERR1022393.RAST.CDS.5800

75. enoyl-[acyl-carrier-protein] reductase (NADH) (n-C6:0) (EAR60x), EC 1.3.1.9
   proton + Nicotinamide adenine dinucleotide - reduced + trans-Hex-2-enoyl-[acyl-carrier protein] -> Hexanoyl-ACP (n-C6:0ACP) + Nicotinamide adenine dinucleotide  (cytosol)
   Genes: uncultured_Ruminococcus_sp_ERR1022393.RAST.CDS.5796 or uncultured_Ruminococcus_sp_ERR1022393.RAST.CDS.4125

76. 3-oxoacyl-[acyl-carrier-protein] synthase (n-C8:0) (3OAS80), EC 2.3.1.41
   proton + Hexanoyl-ACP (n-C6:0ACP) + Malonyl-[acyl-carrier protein] -> 3-Oxooctanoyl-[acyl-carrier protein] + acyl carrier protein + Carbon dioxide  (cytosol)
   Genes: uncultured_Ruminococcus_sp_ERR1022393.RAST.CDS.4122 or uncultured_Ruminococcus_sp_ERR1022393.RAST.CDS.5798

77. 3-oxoacyl-[acyl-carrier-protein] reductase (n-C8:0) (3OAR80), EC 1.1.1.100
   3-Oxooctanoyl-[acyl-carrier protein] + proton + Nicotinamide adenine dinucleotide phosphate - reduced <-> (R)-3-Hydroxyoctanoyl-[acyl-carrier protein] + Nicotinamide adenine dinucleotide phosphate  (cytosol)
   Genes: (uncultured_Ruminococcus_sp_ERR1022393.RAST.CDS.4123 or uncultured_Ruminococcus_sp_ERR1022393.RAST.CDS.5797) or uncultured_Ruminococcus_sp_ERR1022393.RAST.CDS.2957

78. 3-hydroxyacyl-[acyl-carrier-protein] dehydratase (n-C8:0) (3HAD80), EC 4.2.1.59
   (R)-3-Hydroxyoctanoyl-[acyl-carrier protein] -> Water + trans-Oct-2-enoyl-[acyl-carrier protein]  (cytosol)
   Genes: uncultured_Ruminococcus_sp_ERR1022393.RAST.CDS.5800 or uncultured_Ruminococcus_sp_ERR1022393.RAST.CDS.4120

79. enoyl-[acyl-carrier-protein] reductase (NADH) (n-C8:0) (EAR80x), EC 1.3.1.9
   proton + Nicotinamide adenine dinucleotide - reduced + trans-Oct-2-enoyl-[acyl-carrier protein] -> Nicotinamide adenine dinucleotide + Octanoyl-ACP (n-C8:0ACP)  (cytosol)
   Genes: uncultured_Ruminococcus_sp_ERR1022393.RAST.CDS.5796 or uncultured_Ruminococcus_sp_ERR1022393.RAST.CDS.4125

80. 3-oxoacyl-[acyl-carrier-protein] synthase (n-C10:0) (3OAS100), EC 2.3.1.41
   proton + Malonyl-[acyl-carrier protein] + Octanoyl-ACP (n-C8:0ACP) -> 3-Oxodecanoyl-[acyl-carrier protein] + acyl carrier protein + Carbon dioxide  (cytosol)
   Genes: uncultured_Ruminococcus_sp_ERR1022393.RAST.CDS.4122 or uncultured_Ruminococcus_sp_ERR1022393.RAST.CDS.5798

81. 3-oxoacyl-[acyl-carrier-protein] reductase (n-C10:0) (3OAR100), EC 1.1.1.100
   3-Oxodecanoyl-[acyl-carrier protein] + proton + Nicotinamide adenine dinucleotide phosphate - reduced <-> (R)-3-Hydroxydecanoyl-[acyl-carrier protein] + Nicotinamide adenine dinucleotide phosphate  (cytosol)
   Genes: (uncultured_Ruminococcus_sp_ERR1022393.RAST.CDS.4123 or uncultured_Ruminococcus_sp_ERR1022393.RAST.CDS.5797) or uncultured_Ruminococcus_sp_ERR1022393.RAST.CDS.2957